Pathway: Other types of O-glycan biosynthesis - Tolypothrix sp. PCC 7601
KEGG pathway toi00514
Organism: Tolypothrix sp. PCC 7601 (Prokaryotes > Bacteria > Cyanobacteriota > Tolypothrix)
Genes are placed on KEGG's reference pathway by orthology. The organism may not use every step.
Only part of this genome's gene assignments is listed here.
Class: Metabolism > Glycan biosynthesis and metabolism

[Reactions]
* Dolichyl phosphate D-mannose + [Protein]-L-serine <=> Dolichyl phosphate + G13027 (R07620, EC 2.4.1.109). Catalysed by dolichyl-phosphate-mannose-protein mannosyltransferase: HG267_17515.
